SRR9220463.asm1 (Gibbons-Lab/2021_microbiome_course_data): Transport, Outer Membrane Porin (part 1 of 2)
Organism: an organism or community that the file does not name
283 reactions and 12 genes.
The model file names no subsystems; reactions are grouped by the subsystem or pathway that their identifiers have in BiGG, VMH, KEGG or MetaCyc, so a group may be only a fragment of its pathway.

1. (R)-Propane-1,2-diol transport via diffusion (extracellular to periplasm) (12PPDRtex)
   (R)-Propane-1,2-diol [extracellular space] ⇌ (R)-Propane-1,2-diol [periplasm]
   Genes: k141_116_69 or k141_240_36 or k141_262_131 or k141_42_85

2. (S)-Propane-1,2-diol transport via diffusion (extracellular to periplasm) (12PPDStex)
   (S)-Propane-1,2-diol [extracellular space] ⇌ (S)-Propane-1,2-diol [periplasm]
   Genes: k141_116_69 or k141_240_36 or k141_262_131 or k141_42_85

3. 23cAMP transport via diffusion (extracellular to periplasm) (23CAMPtex)
   2',3'-Cyclic AMP [extracellular space] ⇌ 2',3'-Cyclic AMP [periplasm]
   Genes: k141_116_69 or k141_240_36 or k141_258_347 or k141_262_131 or k141_42_85

4. 23cCMP transport via diffusion (extracellular to periplasm) (23CCMPtex)
   2',3'-Cyclic CMP [extracellular space] ⇌ 2',3'-Cyclic CMP [periplasm]
   Genes: k141_116_69 or k141_240_36 or k141_258_347 or k141_262_131 or k141_42_85

5. 23cGMP transport via diffusion (extracellular to periplasm) (23CGMPtex)
   2',3'-Cyclic GMP [extracellular space] ⇌ 2',3'-Cyclic GMP [periplasm]
   Genes: k141_116_69 or k141_240_36 or k141_258_347 or k141_262_131 or k141_42_85

6. 23cUMP transport via diffusion (extracellular to periplasm) (23CUMPtex)
   2',3'-Cyclic UMP [extracellular space] ⇌ 2',3'-Cyclic UMP [periplasm]
   Genes: k141_116_69 or k141_240_36 or k141_258_347 or k141_262_131 or k141_42_85

7. 2,3-diaminopropionate transport via diffusion (23DAPPAtex)
   2,3-diaminopropionate [extracellular space] ⇌ 2,3-diaminopropionate [periplasm]
   Genes: k141_116_69 or k141_240_36 or k141_258_347 or k141_262_131 or k141_42_85

8. Meso-2,6-Diaminoheptanedioate transport via diffusion (extracellular to periplasm) (26DAHtex)
   Meso-2,6-Diaminoheptanedioate [extracellular space] ⇌ Meso-2,6-Diaminoheptanedioate [periplasm]
   Genes: k141_116_69 or k141_240_36 or k141_258_347 or k141_262_131 or k141_42_85

9. D Glycerate 2 phosphate transport via diffusion extracellular to periplasm (2PGtex)
   D-Glycerate 2-phosphate [extracellular space] ⇌ D-Glycerate 2-phosphate [periplasm]
   Genes: k141_116_69 or k141_240_36 or k141_262_131 or k141_42_85

10. Dihydroxyphenylacetaldehyde transport via diffusion (extracellular to periplasm) (34dhpactex)
   3,4-Dihydroxyphenylacetaldehyde [extracellular space] ⇌ 3,4-Dihydroxyphenylacetaldehyde [periplasm]
   Genes: k141_116_69 or k141_240_36 or k141_258_347 or k141_262_131 or k141_42_85

11. 3AMP transport via diffusion (extracellular to periplasm) (3AMPtex)
   3 AMP [extracellular space] ⇌ 3 AMP [periplasm]
   Genes: k141_116_69 or k141_240_36 or k141_258_347 or k141_262_131 or k141_42_85

12. 3CMP transport via diffusion (extracellular to periplasm) (3CMPtex)
   3 CMP [extracellular space] ⇌ 3 CMP [periplasm]
   Genes: k141_116_69 or k141_240_36 or k141_258_347 or k141_262_131 or k141_42_85

13. 3GMP transport via diffusion (extracellular to periplasm) (3GMPtex)
   Guanosine 3 phosphate [extracellular space] ⇌ Guanosine 3 phosphate [periplasm]
   Genes: k141_116_69 or k141_240_36 or k141_258_347 or k141_262_131 or k141_42_85

14. LalaDgluMdap (tripeptide) transport via diffusion (extracellular to periplasm) (3PEPTtex)
   L-alanine-D-glutamate-meso-2,6-diaminoheptanedioate [extracellular space] ⇌ L-alanine-D-glutamate-meso-2,6-diaminoheptanedioate [periplasm]
   Genes: k141_116_69 or k141_240_36 or k141_258_347 or k141_262_131 or k141_42_85

15. 3 Phospho D glycerate transport via diffusion extracellular to periplasm (3PGtex)
   3-Phospho-D-glycerate [extracellular space] ⇌ 3-Phospho-D-glycerate [periplasm]
   Genes: k141_116_69 or k141_240_36 or k141_262_131 or k141_42_85

16. 3UMP transport via diffusion (extracellular to periplasm) (3UMPtex)
   3 UMP [extracellular space] ⇌ 3 UMP [periplasm]
   Genes: k141_116_69 or k141_240_36 or k141_258_347 or k141_262_131 or k141_42_85

17. 3 hydroxyphenylacetic acid transport via diffusion extracellular to periplasm (3hoxpactex)
   3 Hydroxyphenylacetic acid C8H8O3 [extracellular space] ⇌ 3 Hydroxyphenylacetic acid C8H8O3 [periplasm]
   Genes: k141_116_69 or k141_240_36 or k141_262_131 or k141_42_85

18. 4-hydroxyphenylacetaldehyde transport via diffusion (extracellular to periplasm) (4HOXPACDtex)
   4-Hydroxyphenylacetaldehyde [extracellular space] ⇌ 4-Hydroxyphenylacetaldehyde [periplasm]
   Genes: k141_116_69 or k141_240_36 or k141_258_347 or k141_262_131 or k141_42_85

19. LalaDgluMdapDala (pentapeptide) transport via diffusion (extracellular to periplasm) (4PEPTtex)
   L-alanine-D-glutamate-meso-2,6-diaminoheptanedioate-D-alanine [extracellular space] ⇌ L-alanine-D-glutamate-meso-2,6-diaminoheptanedioate-D-alanine [periplasm]
   Genes: k141_116_69 or k141_240_36 or k141_258_347 or k141_262_131 or k141_42_85

20. 4 hydroxyphenylacetate transport via diffusion extracellular to periplasm (4hoxpactex)
   4 Hydroxyphenylacetic acid C8H8O3 [extracellular space] ⇌ 4 Hydroxyphenylacetic acid C8H8O3 [periplasm]
   Genes: k141_116_69 or k141_240_36 or k141_262_131 or k141_42_85

21. 5-Dehydro-D-gluconate transport via diffusion (extracellular to periplasm) (5DGLCNtex)
   5-Dehydro-D-gluconate [extracellular space] ⇌ 5-Dehydro-D-gluconate [periplasm]
   Genes: k141_116_69 or k141_240_36 or k141_258_347 or k141_262_131 or k141_42_85

22. 5-Methylthio-D-ribose transport via proton diffusion (extracellular to periplasm) (5MTRtex)
   5-Methylthio-D-ribose [extracellular space] ⇌ 5-Methylthio-D-ribose [periplasm]
   Genes: k141_116_69 or k141_240_36 or k141_262_131 or k141_42_85

23. 4-aminobutyrate transport via diffusion (extracellular to periplasm) (ABUTtex)
   4-Aminobutanoate [extracellular space] ⇌ 4-Aminobutanoate [periplasm]
   Genes: k141_116_69 or k141_240_36 or k141_258_347 or k141_262_131 or k141_42_85

24. Acetoacetate transport via diffusion (extracellular to periplasm) (ACACtex)
   Acetoacetate [extracellular space] ⇌ Acetoacetate [periplasm]
   Genes: k141_116_69 or k141_240_36 or k141_262_131 or k141_42_85

25. Acetaldehyde transport via diffusion (extracellular to periplasm) (ACALDtex)
   Acetaldehyde [extracellular space] ⇌ Acetaldehyde [periplasm]
   Genes: k141_116_69 or k141_240_36 or k141_258_347 or k141_262_131 or k141_42_85

26. N-acetyl-D-galactosamine 1-phosphate transport via diffusion (extracellular to periplasm) (ACGAL1Ptex)
   N-Acetyl-D-galactosamine 1-phosphate [extracellular space] ⇌ N-Acetyl-D-galactosamine 1-phosphate [periplasm]
   Genes: k141_116_69 or k141_240_36 or k141_258_347 or k141_262_131 or k141_42_85

27. N-acetyl-D-galactosamine transport via diffusion (extracellular to periplasm) (ACGALtex)
   N-Acetyl-D-galactosamine [extracellular space] ⇌ N-Acetyl-D-galactosamine [periplasm]
   Genes: k141_116_69 or k141_240_36 or k141_258_347 or k141_262_131 or k141_42_85

28. N-acetyl-D-glucosamine 1-phosphate transport via diffusion (extracellular to periplasm) (ACGAM1Ptex)
   N-Acetyl-D-glucosamine 1-phosphate [extracellular space] ⇌ N-Acetyl-D-glucosamine 1-phosphate [periplasm]
   Genes: k141_116_69 or k141_240_36 or k141_258_347 or k141_262_131 or k141_42_85

29. N-Acetyl-D-glucosamine transport via diffusion (extracellular to periplasm) (ACGAtex)
   N-Acetyl-D-glucosamine [extracellular space] ⇌ N-Acetyl-D-glucosamine [periplasm]
   Genes: k141_116_69 or k141_240_36 or k141_258_347 or k141_262_131 or k141_42_85

30. N-acetyl-D-mannosamine transport via diffusion (extracellular to periplasm) (ACMANAtex)
   N-Acetyl-D-mannosamine [extracellular space] ⇌ N-Acetyl-D-mannosamine [periplasm]
   Genes: k141_116_69 or k141_240_36 or k141_258_347 or k141_262_131 or k141_42_85

31. N-acetylmuramate transport via diffusion (extracellular to periplasm) (ACMUMtex)
   N-Acetylmuramate [extracellular space] → N-Acetylmuramate [periplasm]
   Genes: k141_116_69 or k141_240_36 or k141_258_347 or k141_262_131 or k141_42_85

32. Cisaconitat transport via diffusion extracellular to periplasm (ACONCtex)
   Cis-Aconitate [extracellular space] ⇌ Cis-Aconitate [periplasm]
   Genes: k141_116_69 or k141_240_36 or k141_262_131 or k141_42_85

33. O-Acetyl-L-serine transport via diffusion (extracellular to periplasm) (ACSERtex)
   O-Acetyl-L-serine [extracellular space] ⇌ O-Acetyl-L-serine [periplasm]
   Genes: k141_116_69 or k141_240_36 or k141_258_347 or k141_262_131 or k141_42_85

34. Acetate transport via diffusion (extracellular to periplasm) (ACtex)
   Acetate [extracellular space] ⇌ Acetate [periplasm]
   Genes: k141_116_69 or k141_240_36 or k141_258_347 or k141_262_131 or k141_42_85

35. Adenine transport via diffusion (extracellular to periplasm) (ADEtex)
   Adenine [extracellular space] ⇌ Adenine [periplasm]
   Genes: k141_116_69 or k141_240_36 or k141_258_347 or k141_262_131 or k141_42_85

36. AEP transport via diffusion extracellular to periplasm (AEPtex)
   2-Aminoethylphosphonate [extracellular space] ⇌ 2-Aminoethylphosphonate [periplasm]
   Genes: k141_116_69 or k141_240_36 or k141_262_131 or k141_42_85

37. Agmatine transport via diffusion (extracellular to periplasm) (AGMtex)
   Agmatine [extracellular space] ⇌ Agmatine [periplasm]
   Genes: k141_116_69 or k141_240_36 or k141_258_347 or k141_262_131 or k141_42_85

38. Aminoimidazole riboside transport via diffusion extracellular to periplasm (AIRStex)
   Aminoimidazole-riboside [extracellular space] ⇌ Aminoimidazole-riboside [periplasm]
   Genes: k141_116_69 or k141_240_36 or k141_262_131 or k141_42_85

39. Alpha-ketoglutarate transport via diffusion (extracellular to periplasm) (AKGtex)
   2-Oxoglutarate [extracellular space] ⇌ 2-Oxoglutarate [periplasm]
   Genes: k141_116_69 or k141_240_36 or k141_258_347 or k141_262_131 or k141_42_85

40. D-alanyl-D-alanine (DalaDala) transport via diffusion (extracellular to periplasm) (ALAALAtex)
   D-Alanyl-D-alanine [extracellular space] ⇌ D-Alanyl-D-alanine [periplasm]
   Genes: k141_116_69 or k141_240_36 or k141_258_347 or k141_262_131 or k141_42_85

41. L-alanine transport via diffusion (extracellular to periplasm) (ALAtex)
   L-Alanine [extracellular space] ⇌ L-Alanine [periplasm]
   Genes: k141_116_69 or k141_240_36 or k141_258_347 or k141_262_131 or k141_42_85

42. Allantoin transport via diffusion (extracellular to periplasm) (ALLTNtex)
   Allantoin [extracellular space] ⇌ Allantoin [periplasm]
   Genes: k141_116_69 or k141_240_36 or k141_262_131 or k141_42_85

43. Allose transport via diffusion (extracellular to periplasm) (ALLtex)
   D-Allose [extracellular space] ⇌ D-Allose [periplasm]
   Genes: k141_116_69 or k141_240_36 or k141_258_347 or k141_262_131 or k141_42_85

44. AMP transport via diffusion (extracellular to periplasm) (AMPtex)
   AMP [extracellular space] ⇌ AMP [periplasm]
   Genes: k141_116_69 or k141_240_36 or k141_258_347 or k141_262_131 or k141_42_85

45. GlcNAc-anhMurNAc transport via diffusion (extracellular to periplasm) (ANHGMtex)
   N-Acetyl-D-glucosamine(anhydrous)N-Acetylmuramic acid [extracellular space] ⇌ N-Acetyl-D-glucosamine(anhydrous)N-Acetylmuramic acid [periplasm]
   Genes: k141_116_69 or k141_240_36 or k141_258_347 or k141_262_131 or k141_42_85

46. Arbutin transport via diffusion (extracellular to periplasm) (ARBTtex)
   Arbutin [extracellular space] → Arbutin [periplasm]
   Genes: k141_116_69 or k141_240_36 or k141_262_131 or k141_42_85

47. L-arabinose transport via diffusion (extracellular to periplasm) (ARBtex)
   L-Arabinose [extracellular space] ⇌ L-Arabinose [periplasm]
   Genes: k141_116_69 or k141_240_36 or k141_258_347 or k141_262_131 or k141_42_85

48. L-arginine transport via diffusion (extracellular to periplasm) (ARGtex)
   L-Arginine [extracellular space] ⇌ L-Arginine [periplasm]
   Genes: k141_116_69 or k141_240_36 or k141_258_347 or k141_262_131 or k141_42_85

49. L-ascorbate transport via diffusion (extracellular to periplasm) (ASCBtex)
   L-Ascorbate [extracellular space] ⇌ L-Ascorbate [periplasm]
   Genes: k141_116_69 or k141_240_36 or k141_258_347 or k141_262_131 or k141_42_85

50. L-asparagine transport via diffusion (extracellular to periplasm) (ASNtex)
   L-Asparagine [extracellular space] ⇌ L-Asparagine [periplasm]
   Genes: k141_116_69 or k141_240_36 or k141_258_347 or k141_262_131 or k141_42_85

51. Arsenite transport via diffusion (extracellular to periplasm) (ASO3tex)
   Arsenite [extracellular space] ⇌ Arsenite [periplasm]
   Genes: k141_116_69 or k141_240_36 or k141_258_347 or k141_262_131 or k141_42_85

52. L-aspartate transport via diffusion (extracellular to periplasm) (ASPtex)
   L-Aspartate [extracellular space] ⇌ L-Aspartate [periplasm]
   Genes: k141_116_69 or k141_240_36 or k141_258_347 or k141_262_131 or k141_42_85

53. Beta-alanine transport via diffusion (extracellular to periplasm) (BALAtex)
   Beta-Alanine [extracellular space] ⇌ Beta-Alanine [periplasm]
   Genes: k141_116_69 or k141_240_36 or k141_258_347 or k141_262_131 or k141_42_85

54. Butanesulfonate transport via diffusion (extracellular to periplasm) (BUTSO3tex)
   Butanesulfonate [extracellular space] ⇌ Butanesulfonate [periplasm]
   Genes: k141_116_69 or k141_240_36 or k141_258_347 or k141_262_131 or k141_42_85

55. Butyrate transport via diffusion (extracellular to periplasm) (BUTtex)
   Butyrate (n-C4:0) [extracellular space] ⇌ Butyrate (n-C4:0) [periplasm]
   Genes: k141_116_69 or k141_240_36 or k141_258_347 or k141_262_131 or k141_42_85

56. Calcium (Ca+2) transport via diffusion (extracellular to periplasm) (CA2tex), EC 3.6.3.8
   Calcium [extracellular space] ⇌ Calcium [periplasm]
   Genes: k141_116_69 or k141_240_36 or k141_258_347 or k141_262_131 or k141_42_85

57. Cadmium (Cd+2) transport via diffusion (extracellular to periplasm) (CD2tex)
   Cadmium [extracellular space] ⇌ Cadmium [periplasm]
   Genes: k141_116_69 or k141_240_36 or k141_258_347 or k141_262_131 or k141_42_85

58. L-Cysteinylglycine transport via diffusion (extracellular to periplasm) (CGLYtex)
   Cys Gly [extracellular space] ⇌ Cys Gly [periplasm]
   Genes: k141_116_69 or k141_240_36 or k141_258_347 or k141_262_131 or k141_42_85

59. Choline transport via diffusion (extracellular to periplasm) (CHLtex)
   Choline [extracellular space] ⇌ Choline [periplasm]
   Genes: k141_116_69 or k141_240_36 or k141_258_347 or k141_262_131 or k141_42_85

60. Chitobiose transport via diffusion (extracellular to periplasm) (CHTBStex)
   N,N'-diacetylchitobiose [extracellular space] ⇌ N,N'-diacetylchitobiose [periplasm]
   Genes: k141_116_69 or k141_211_64 or k141_240_36 or k141_262_131 or k141_42_85

61. Citrate transport via diffusion (extracellular to periplasm) (CITtex)
   Citrate [extracellular space] ⇌ Citrate [periplasm]
   Genes: k141_116_69 or k141_240_36 or k141_262_131 or k141_42_85

62. Cellobiose transport transport via diffusion extracellular to periplasm (CLBtex)
   Cellobiose [extracellular space] ⇌ Cellobiose [periplasm]
   Genes: k141_116_69 or k141_240_36 or k141_262_131 or k141_42_85

63. Chloride (Cl-1) transport via diffusion (extracellular to periplasm) (CLtex)
   Chloride [extracellular space] ⇌ Chloride [periplasm]
   Genes: k141_116_69 or k141_240_36 or k141_258_347 or k141_262_131 or k141_42_85

64. CMP transport via diffusion (extracellular to periplasm) (CMPtex)
   CMP [extracellular space] ⇌ CMP [periplasm]
   Genes: k141_116_69 or k141_240_36 or k141_258_347 or k141_262_131 or k141_42_85

65. Chloramphenicol transport via diffusion (extracellular to periplasm) (CMtex)
   Chloramphenicol [extracellular space] ⇌ Chloramphenicol [periplasm]
   Genes: k141_116_69 or k141_240_36 or k141_262_131 or k141_42_85

66. CO2 transport via diffusion (extracellular to periplasm) (CO2tex)
   CO2 [extracellular space] ⇌ CO2 [periplasm]
   Genes: k141_116_69 or k141_240_36 or k141_258_347 or k141_262_131 or k141_42_85 (can also be spontaneous)

67. Cobalt (Co+2) transport via diffusion (extracellular to periplasm) (COBALT2tex)
   Co2+ [extracellular space] ⇌ Co2+ [periplasm]
   Genes: k141_116_69 or k141_240_36 or k141_258_347 or k141_262_131 or k141_42_85

68. L-carnitine transport via diffusion (extracellular to periplasm) (CRNtex)
   L-Carnitine [extracellular space] ⇌ L-Carnitine [periplasm]
   Genes: k141_116_69 or k141_240_36 or k141_258_347 or k141_262_131 or k141_42_85

69. Cytosine transport via diffusion (extracellular to periplasm) (CSNtex)
   Cytosine [extracellular space] ⇌ Cytosine [periplasm]
   Genes: k141_116_69 or k141_240_36 or k141_258_347 or k141_262_131 or k141_42_85

70. Copper (Cu+2) transport via diffusion (extracellular to periplasm) (CU2tex)
   Copper [extracellular space] ⇌ Copper [periplasm]
   Genes: k141_116_69 or k141_240_36 or k141_258_347 or k141_262_131 or k141_42_85

71. Copper (Cu+1) transport via diffusion (extracellular to periplasm) (CUtex)
   Cu+ [extracellular space] ⇌ Cu+ [periplasm]
   Genes: k141_116_69 or k141_240_36 or k141_258_347 or k141_262_131 or k141_42_85

72. Cyanide transport via diffusion (extracellular to periplasm) (CYANtex)
   Hydrogen cyanide [extracellular space] ⇌ Hydrogen cyanide [periplasm]
   Genes: k141_116_69 or k141_240_36 or k141_258_347 or k141_262_131 or k141_42_85

73. Cyanate transport via diffusion (extracellular to periplasm) (CYNTtex)
   Cyanate [extracellular space] ⇌ Cyanate [periplasm]
   Genes: k141_116_69 or k141_240_36 or k141_258_347 or k141_262_131 or k141_42_85

74. D-cysteine transport via diffusion (extracellular to periplasm) (CYSDtex)
   D-Cysteine [extracellular space] ⇌ D-Cysteine [periplasm]
   Genes: k141_116_69 or k141_240_36 or k141_258_347 or k141_262_131 or k141_42_85

75. L-cysteine transport via diffusion (extracellular to periplasm) (CYStex)
   L-Cysteine [extracellular space] ⇌ L-Cysteine [periplasm]
   Genes: k141_116_69 or k141_240_36 or k141_258_347 or k141_262_131 or k141_42_85

76. Cytidine transport via diffusion (extracellular to periplasm) (CYTDtex)
   Cytidine [extracellular space] ⇌ Cytidine [periplasm]
   Genes: k141_116_69 or k141_240_36 or k141_258_347 or k141_262_131 or k141_42_85

77. D-Alanine transport via diffusion (extracellular to periplasm) (DALAtex)
   D-Alanine [extracellular space] ⇌ D-Alanine [periplasm]
   Genes: k141_116_69 or k141_240_36 or k141_258_347 or k141_262_131 or k141_42_85

78. DAMP transport via diffusion (extracellular to periplasm) (DAMPtex)
   DAMP [extracellular space] ⇌ DAMP [periplasm]
   Genes: k141_116_69 or k141_240_36 or k141_258_347 or k141_262_131 or k141_42_85

79. 1,5-Diaminopentane transport via diffusion (extracellular to periplasm) (DAPtex)
   1,5-Diaminopentane [extracellular space] ⇌ 1,5-Diaminopentane [periplasm]
   Genes: k141_116_69 or k141_240_36 or k141_258_347 or k141_262_131 or k141_42_85

80. D-arabinose transport via diffusion (extracellular to periplasm) (DARBtex)
   D Arabinose [extracellular space] ⇌ D Arabinose [periplasm]
   Genes: k141_116_69 or k141_240_36 or k141_262_131 or k141_42_85

81. Decanoate transport via diffusion (extracellular to periplasm) (DCAtex)
   Decanoate (n-C10:0) [extracellular space] ⇌ Decanoate (n-C10:0) [periplasm]
   Genes: k141_116_69 or k141_240_36 or k141_258_347 or k141_262_131 or k141_42_85

82. DCMP transport via diffusion (extracellular to periplasm) (DCMPtex)
   DCMP [extracellular space] ⇌ DCMP [periplasm]
   Genes: k141_116_69 or k141_240_36 or k141_258_347 or k141_262_131 or k141_42_85

83. 2-dehydro-3-deoxy-D-gluconate transport via diffusion (extracellular to periplasm) (DDGLCNtex)
   2-Dehydro-3-deoxy-D-gluconate [extracellular space] ⇌ 2-Dehydro-3-deoxy-D-gluconate [periplasm]
   Genes: k141_116_69 or k141_240_36 or k141_258_347 or k141_262_131 or k141_42_85

84. DGMP transport via diffusion (extracellular to periplasm) (DGMPtex)
   DGMP [extracellular space] ⇌ DGMP [periplasm]
   Genes: k141_116_69 or k141_240_36 or k141_258_347 or k141_262_131 or k141_42_85

85. Deoxyguanosine transport via diffusion (extracellular to periplasm) (DGSNtex)
   Deoxyguanosine [extracellular space] ⇌ Deoxyguanosine [periplasm]
   Genes: k141_116_69 or k141_240_36 or k141_258_347 or k141_262_131 or k141_42_85

86. Dihydroxyacetone transport via diffusion (extracellular to periplasm) (DHAtex)
   Dihydroxyacetone [extracellular space] ⇌ Dihydroxyacetone [periplasm]
   Genes: k141_116_69 or k141_240_36 or k141_258_347 or k141_262_131 or k141_42_85

87. DIMP transport via diffusion (extracellular to periplasm) (DIMPtex)
   DIMP C10H12N4O7P [extracellular space] ⇌ DIMP C10H12N4O7P [periplasm]
   Genes: k141_116_69 or k141_240_36 or k141_258_347 or k141_262_131 or k141_42_85

88. Deoxyinosine transport via diffusion (extracellular to periplasm) (DINStex)
   Deoxyinosine [extracellular space] ⇌ Deoxyinosine [periplasm]
   Genes: k141_116_69 or k141_240_36 or k141_258_347 or k141_262_131 or k141_42_85

89. Dimethyl sulfoxide transport via diffusion (extracellular to periplasm) (DMSOtex)
   Dimethyl sulfoxide [extracellular space] ⇌ Dimethyl sulfoxide [periplasm]
   Genes: k141_116_69 or k141_240_36 or k141_258_347 or k141_262_131 or k141_42_85

90. Dimethyl sulfide transport via diffusion (extracellular to periplasm) (DMStex)
   Dimethyl sulfide [extracellular space] ⇌ Dimethyl sulfide [periplasm]
   Genes: k141_116_69 or k141_240_36 or k141_258_347 or k141_262_131 or k141_42_85

91. Dopamine transport via diffusion (extracellular to periplasm) (DOPAtex)
   Dopamine [extracellular space] ⇌ Dopamine [periplasm]
   Genes: k141_116_69 or k141_240_36 or k141_258_347 or k141_262_131 or k141_42_85

92. Doxorubicin transport via diffusion (extracellular to periplasm) (DOXRBCNtex)
   Doxorubicin [extracellular space] ⇌ Doxorubicin [periplasm]
   Genes: k141_116_69 or k141_240_36 or k141_262_131 or k141_42_85

93. Deoxyribose transport via diffusion extracellular to periplasm (DRIBtex)
   Deoxyribose [extracellular space] ⇌ Deoxyribose [periplasm]
   Genes: k141_116_69 or k141_240_36 or k141_262_131 or k141_42_85

94. D-serine transport via diffusion (extracellular to periplasm) (DSERtex)
   D-Serine [extracellular space] ⇌ D-Serine [periplasm]
   Genes: k141_116_69 or k141_240_36 or k141_258_347 or k141_262_131 or k141_42_85

95. DTMP transport via diffusion (extracellular to periplasm) (DTMPtex)
   DTMP [extracellular space] ⇌ DTMP [periplasm]
   Genes: k141_116_69 or k141_240_36 or k141_258_347 or k141_262_131 or k141_42_85

96. DUMP transport via diffusion (extracellular to periplasm) (DUMPtex)
   DUMP [extracellular space] ⇌ DUMP [periplasm]
   Genes: k141_116_69 or k141_240_36 or k141_258_347 or k141_262_131 or k141_42_85

97. D-xylonate transport via diffusion (extracellular) (DXYLONtex)
   D-Xylonate [extracellular space] ⇌ D-Xylonate [periplasm]
   Genes: k141_240_36 or k141_262_131 or k141_42_85

98. D-lactate transport via diffusion (extracellular to periplasm) (D_LACtex)
   D-Lactate [extracellular space] ⇌ D-Lactate [periplasm]
   Genes: k141_116_69 or k141_240_36 or k141_258_347 or k141_262_131 or k141_42_85

99. Ethanolamine transport via diffusion (extracellular) (ETHAtex)
   Ethanolamine [extracellular space] ⇌ Ethanolamine [periplasm]
   Genes: k141_116_69 or k141_240_36 or k141_258_347 or k141_262_131 or k141_42_85

100. Ethanesulfonate transport via diffusion (extracellular to periplasm) (ETHSO3tex)
   Ethanesulfonate [extracellular space] ⇌ Ethanesulfonate [periplasm]
   Genes: k141_116_69 or k141_240_36 or k141_258_347 or k141_262_131 or k141_42_85

101. Ethanol transport via diffusion (extracellular to periplasm) (ETOHtex)
   Ethanol [extracellular space] ⇌ Ethanol [periplasm]
   Genes: k141_116_69 or k141_240_36 or k141_258_347 or k141_262_131 or k141_42_85

102. Fructose 6-phosphate transport via diffusion (extracellular to periplasm) (F6Ptex)
   D-Fructose 6-phosphate [extracellular space] ⇌ D-Fructose 6-phosphate [periplasm]
   Genes: k141_116_69 or k141_240_36 or k141_258_347 or k141_262_131 or k141_42_85

103. Formaldehyde transport via diffusion (extracellular to periplasm) (FALDtex)
   Formaldehyde [extracellular space] ⇌ Formaldehyde [periplasm]
   Genes: k141_116_69 or k141_240_36 or k141_258_347 or k141_262_131 or k141_42_85

104. Iron (II) transport via diffusion (extracellular to periplasm) (FE2tex)
   Fe2+ [extracellular space] ⇌ Fe2+ [periplasm]
   Genes: k141_116_69 or k141_240_36 or k141_258_347 or k141_262_131 or k141_42_85 or k141_75_148

105. Iron (III) transport via diffusion (extracellular to periplasm) (FE3tex)
   Iron (Fe3+) [extracellular space] ⇌ Iron (Fe3+) [periplasm]
   Genes: k141_116_69 or k141_240_36 or k141_258_347 or k141_262_131 or k141_42_85

106. Formamide transport via diffusion extracellular to periplasm (FOAMtex)
   Formamide [extracellular space] ⇌ Formamide [periplasm]
   Genes: k141_116_69 or k141_240_36 or k141_262_131 or k141_42_85

107. Formate transport via diffusion (extracellular to periplasm) (FORtex)
   Formate [extracellular space] ⇌ Formate [periplasm]
   Genes: k141_116_69 or k141_240_36 or k141_258_347 or k141_262_131 or k141_42_85

108. D-fructuronate transport via diffusion (extracellular) (FRUURtex)
   D-Fructuronate [extracellular space] ⇌ D-Fructuronate [periplasm]
   Genes: k141_116_69 or k141_240_36 or k141_258_347 or k141_262_131 or k141_42_85

109. D-fructose transport via diffusion (extracellular to periplasm) (FRUtex)
   D-Fructose [extracellular space] ⇌ D-Fructose [periplasm]
   Genes: k141_116_69 or k141_240_36 or k141_258_347 or k141_262_131 or k141_42_85

110. L-fucose transport via diffusion (extracellular to periplasm) (FUCtex)
   L-Fucose [extracellular space] ⇌ L-Fucose [periplasm]
   Genes: k141_116_69 or k141_240_36 or k141_258_347 or k141_262_131 or k141_42_85

111. Fumarate transport via diffusion (extracellular to periplasm) (FUMtex)
   Fumarate [extracellular space] ⇌ Fumarate [periplasm]
   Genes: k141_116_69 or k141_240_36 or k141_258_347 or k141_262_131 or k141_42_85

112. Fusidic acid transport via diffusion (extracellular to periplasm) (FUSAtex)
   Fusidic acid [extracellular space] ⇌ Fusidic acid [periplasm]
   Genes: k141_116_69 or k141_240_36 or k141_262_131 or k141_42_85

113. D-glucose 1-phosphate transport via diffusion (G1Ptex)
   D-Glucose 1-phosphate [extracellular space] ⇌ D-Glucose 1-phosphate [periplasm]
   Genes: k141_116_69 or k141_240_36 or k141_258_347 or k141_262_131 or k141_42_85

114. Glycero-3-phosphocholine transport via diffusion (extracellular to periplasm) (G3PCtex)
   Sn-Glycero-3-phosphocholine [extracellular space] ⇌ Sn-Glycero-3-phosphocholine [periplasm]
   Genes: k141_116_69 or k141_240_36 or k141_258_347 or k141_262_131 or k141_42_85

115. Glycero-3-phosphoethanolamine transport via diffusion (extracellular to periplasm) (G3PEtex)
   Sn-Glycero-3-phosphoethanolamine [extracellular space] ⇌ Sn-Glycero-3-phosphoethanolamine [periplasm]
   Genes: k141_116_69 or k141_240_36 or k141_258_347 or k141_262_131 or k141_42_85

116. Glycerophoglycerol transport via diffusion (extracellular to periplasm) (G3PGtex)
   Glycerophosphoglycerol [extracellular space] ⇌ Glycerophosphoglycerol [periplasm]
   Genes: k141_116_69 or k141_240_36 or k141_258_347 or k141_262_131 or k141_42_85

117. Glycero-3-phospho-1-inositol transport via diffusion (extracellular to periplasm) (G3PItex)
   Sn-Glycero-3-phospho-1-inositol [extracellular space] ⇌ Sn-Glycero-3-phospho-1-inositol [periplasm]
   Genes: k141_116_69 or k141_240_36 or k141_258_347 or k141_262_131 or k141_42_85

118. Glycerophosphserine transport via diffusion (extracellular to periplasm) (G3PStex)
   Glycerophosphoserine [extracellular space] ⇌ Glycerophosphoserine [periplasm]
   Genes: k141_116_69 or k141_240_36 or k141_258_347 or k141_262_131 or k141_42_85

119. Glucose 6-phosphate transport via diffusion (extracellular to periplasm) (G6Ptex)
   D-Glucose 6-phosphate [extracellular space] ⇌ D-Glucose 6-phosphate [periplasm]
   Genes: k141_116_69 or k141_240_36 or k141_258_347 or k141_262_131 or k141_42_85

120. D-galactose 1-phosphate transport via diffusion (extracellular to periplasm) (GAL1Ptex)
   Alpha-D-Galactose 1-phosphate [extracellular space] ⇌ Alpha-D-Galactose 1-phosphate [periplasm]
   Genes: k141_116_69 or k141_240_36 or k141_258_347 or k141_262_131 or k141_42_85

121. D Galactosamine transport transport via diffusion extracellular to periplasm (GALAMtex)
   D Galactosamine C6H13NO5 [extracellular space] ⇌ D Galactosamine C6H13NO5 [periplasm]
   Genes: k141_116_69 or k141_240_36 or k141_262_131 or k141_42_85

122. Beta D-galactose transport via diffusion (extracellular to periplasm) (GALBDtex)
   Beta D-Galactose [extracellular space] ⇌ Beta D-Galactose [periplasm]
   Genes: k141_116_69 or k141_240_36 or k141_258_347 or k141_262_131 or k141_42_85

123. L-galactonate transport via diffusion (extracellular to periplasm) (GALCTNLtex)
   L-Galactonate [extracellular space] ⇌ L-Galactonate [periplasm]
   Genes: k141_116_69 or k141_240_36 or k141_258_347 or k141_262_131 or k141_42_85

124. D-galactonate transport via diffusion (extracellular to periplasm) (GALCTNtex)
   D-Galactonate [extracellular space] ⇌ D-Galactonate [periplasm]
   Genes: k141_116_69 or k141_240_36 or k141_258_347 or k141_262_131 or k141_42_85

125. D-galactarte transport via diffusion (extracellular to periplasm) (GALCTtex)
   D-Galactarate [extracellular space] ⇌ D-Galactarate [periplasm]
   Genes: k141_116_69 or k141_240_36 or k141_258_347 or k141_262_131 or k141_42_85

126. Galactitol transport via diffusion (extracellular to periplasm) (GALTtex)
   Galactitol [extracellular space] ⇌ Galactitol [periplasm]
   Genes: k141_116_69 or k141_240_36 or k141_258_347 or k141_262_131 or k141_42_85

127. D-galacturonate transport via diffusion (extracellular to periplasm) (GALURtex)
   D-Galacturonate [extracellular space] ⇌ D-Galacturonate [periplasm]
   Genes: k141_116_69 or k141_240_36 or k141_258_347 or k141_262_131 or k141_42_85

128. D-galactose transport via diffusion (extracellular to periplasm) (GALtex)
   D-Galactose [extracellular space] ⇌ D-Galactose [periplasm]
   Genes: k141_116_69 or k141_240_36 or k141_258_347 or k141_262_131 or k141_42_85

129. D-glucosamine 6-phosphate transport via diffusion (extracellular to periplasm) (GAMAN6Ptex)
   D-Glucosamine 6-phosphate [extracellular space] ⇌ D-Glucosamine 6-phosphate [periplasm]
   Genes: k141_116_69 or k141_240_36 or k141_258_347 or k141_262_131 or k141_42_85

130. D-glucosamine transport via diffusion (extracellular to periplasm) (GAMtex)
   D-Glucosamine [extracellular space] ⇌ D-Glucosamine [periplasm]
   Genes: k141_116_69 or k141_240_36 or k141_258_347 or k141_262_131 or k141_42_85

131. Gamma-butyrobetaine transport via diffusion (extracellular to periplasm) (GBBTNtex)
   Gamma-butyrobetaine [extracellular space] ⇌ Gamma-butyrobetaine [periplasm]
   Genes: k141_116_69 or k141_240_36 or k141_262_131 or k141_42_85

132. GDP transport via diffusion (extracellular to periplasm) (GDPtex)
   GDP [extracellular space] ⇌ GDP [periplasm]
   Genes: k141_116_69 or k141_240_36 or k141_258_347 or k141_262_131 or k141_42_85

133. D-gluconate transport via diffusion (extracellular to periplasm) (GLCNtex)
   D-Gluconate [extracellular space] ⇌ D-Gluconate [periplasm]
   Genes: k141_116_69 or k141_240_36 or k141_258_347 or k141_262_131 or k141_42_85

134. D-glucarate transport via diffusion (extracellular to periplasm) (GLCRtex)
   D-Glucarate [extracellular space] ⇌ D-Glucarate [periplasm]
   Genes: k141_116_69 or k141_240_36 or k141_258_347 or k141_262_131 or k141_42_85

135. D-glucuronate 1-phosphate transport via diffusion (extracellular to periplasm) (GLCUR1Ptex)
   D-Glucuronate 1-phosphate [extracellular space] ⇌ D-Glucuronate 1-phosphate [periplasm]
   Genes: k141_116_69 or k141_240_36 or k141_258_347 or k141_262_131 or k141_42_85

136. D-glucuronat transport via diffusion (extracellular to periplasm) (GLCURtex)
   D-Glucuronate [extracellular space] ⇌ D-Glucuronate [periplasm]
   Genes: k141_116_69 or k141_240_36 or k141_258_347 or k141_262_131 or k141_42_85

137. Glucose transport via diffusion (extracellular to periplasm) (GLCtex)
   D-Glucose [extracellular space] ⇌ D-Glucose [periplasm]
   Genes: k141_116_69 or k141_240_36 or k141_262_131 or k141_42_85

138. L-glutamine transport via diffusion (extracellular to periplasm) (GLNtex)
   L-Glutamine [extracellular space] ⇌ L-Glutamine [periplasm]
   Genes: k141_116_69 or k141_240_36 or k141_258_347 or k141_262_131 or k141_42_85

139. L-glutamate transport via diffusion (extracellular to periplasm) (GLUtex)
   L-Glutamate [extracellular space] ⇌ L-Glutamate [periplasm]
   Genes: k141_116_69 or k141_240_36 or k141_258_347 or k141_262_131 or k141_42_85